One subsystem of Cecum.out.p_ctg.gfa.seq.fa.len.linear.fa.bin.852 (ParkinsonLab/ChickenGIT_modeling), a genome-scale metabolic model of an organism or community that the file does not name: 3 reactions and 2 genes.

- 2 Acetyl-CoA <=> CoA + Acetoacetyl-CoA in the cytosol. Acetyl-CoA:acetyl-CoA C-acetyltransferase (EC 2.3.1.16, 2.3.1.9), encoded by sequence_3_71256_72440.
- Acetyl-CoA + Butyryl-CoA <=> CoA + 3-Oxohexanoyl-CoA in the cytosol. butanoyl-CoA:acetyl-CoA C-butanoyltransferase (EC 2.3.1.9, 2.3.1.16), no gene assigned.
- ATP + Glycerate => ADP + H+ + 2-Phospho-D-glycerate in the cytosol. ATP:(R)-glycerate 2-phosphotransferase (EC 2.7.1.165), encoded by sequence_7_231774_232988.

Genes: sequence_3_71256_72440, sequence_7_231774_232988

Subsystem: 2-deoxy-D-ribose degradation II